One subsystem of AGORA2 Dorea formicigenerans 4 6 53AFAA, a genome-scale metabolic model of Dorea formicigenerans 4 6 53AFAA, version 2.01: 16 reactions and 34 genes.

1. UDPglucosamine 4-epimerase
   UDP-glucosamine <=> UDP-galactosamine  (cytosol)
   Genes: HMPREF9457_RS12430 or galE

2. UDPgalactopyranose mutase, EC 5.4.99.9
   UDP-D-galactose(2-) => UDP-D-galacto-1,4-furanose  (cytosol)
   Genes: WP_005337849.1 or HMPREF9457_RS04880
   MetaNetX MNXR55999

3. Phosphoacetylglucosamine Mutase, EC 5.4.2.3
   N-acetyl-D-glucosamine 6-phosphate(2-) <=> N-Acetyl-D-glucosamine 1-phosphate  (cytosol)
   Genes: WP_005338144.1 or HMPREF9457_RS05720
   MetaNetX MNXR95250

4. UDP-N-Acetylglucosamine Diphosphorylase, EC 2.7.7.23
   N-Acetyl-D-glucosamine 1-phosphate + H+ + UTP => Diphosphate + UDP-N-acetyl-alpha-D-glucosamine(2-)  (cytosol)
   Genes: (unknown gene and HMPREF9457_RS00230) or (WP_005337368.1 or HMPREF9457_RS04565 or HMPREF9457_RS03525 or HMPREF9457_RS03520 or WP_005337758.1)
   MetaNetX MNXR105033

5. UDP-N-acetylglucosamine 2-epimerase, EC 5.1.3.14
   UDP-N-acetyl-alpha-D-glucosamine(2-) <=> UDP-N-acetyl-D-mannosamine  (cytosol)
   Genes: WP_005341094.1 or WP_005341071.1 or HMPREF9457_RS15050 or WP_005341524.1 or HMPREF9457_RS13905 or HMPREF9457_RS13950
   MetaNetX MNXR55976

6. beta-1,4-N-acetylmannosaminyltransferase, EC 2.4.1.187
   UDP-N-acetyl-D-mannosamine + Undecaprenyl diphospho N-acetyl-glucosamine <=> N-Acetyl-beta-D-mannosaminyl-1,4-N-acetyl-D- glucosaminyldiphosphoundecaprenol + H+ + UDP  (cytosol)
   MetaNetX MNXR71097

7. UDP-N-acetyl-D-glucosamine 2-epimerase (Hydrolysis), EC 3.2.1.183, 5.1.3.14, 5.1.3.7
   H2O + UDP-N-acetyl-alpha-D-glucosamine(2-) <=> N-acetyl-D-mannosamine + H+ + UDP  (cytosol)
   Genes: HMPREF9457_RS13905 or WP_005341524.1 or HMPREF9457_RS15050 or HMPREF9457_RS13950 or WP_005341094.1 or WP_005341071.1
   KEGG R00414; MetaNetX MNXR105025

8. N-acetylneuraminate synthase, EC 2.5.1.56, 4.1.3.19
   N-acetyl-D-mannosamine + H2O + Phosphoenolpyruvate => N-acetylneuraminate + phosphate  (cytosol)
   Genes: WP_005338019.1 or WP_005340270.1 or WP_005337631.1
   MetaNetX MNXR26433

9. N-Acetyl-D-Mannosamine Kinase, EC 2.7.1.60
   N-acetyl-D-mannosamine + ATP => N-acetyl-D-mannosamine 6-phosphate(2-) + ADP + H+  (cytosol)
   Genes: WP_005336231.1 or HMPREF9457_RS12605
   Rhea 25256; KEGG R02705; MetaNetX MNXR95805

10. N-Acetylneuraminate 9-Phosphate Pyruvate-Lyase (Pyruvate-Phosphorylating), EC 2.5.1.57
   N-acetyl-D-mannosamine 6-phosphate(2-) + H2O + Phosphoenolpyruvate => N-Acetylneuraminate 9-phosphate + phosphate  (cytosol)
   Genes: WP_005337631.1 or WP_005340270.1 or WP_005338019.1
   MetaNetX MNXR95288

11. N-acetylmannosamine 6-phosphate epimerase, EC 5.1.3.9
   N-acetyl-D-mannosamine 6-phosphate(2-) <=> N-acetyl-D-glucosamine 6-phosphate(2-)  (cytosol)
   Genes: WP_029731043.1 or HMPREF9457_RS12610
   MetaNetX MNXR81674

12. N-Acetylglucosamine-6-Phosphate Deacetylase, EC 3.5.1.25
   N-acetyl-D-glucosamine 6-phosphate(2-) + H2O => Acetate + D-Glucosamine 6-phosphate  (cytosol)
   Genes: HMPREF9457_RS12595 or WP_005340665.1
   Rhea 22939; KEGG R02059; MetaNetX MNXR95528

13. Glucosamine-6-Phosphate Deaminase, EC 3.5.99.6
   D-Glucosamine 6-phosphate + H2O => D-Fructose 6-phosphate + Ammonium  (cytosol)
   Genes: WP_005336862.1 or WP_005340667.1 or HMPREF9457_RS02185 or HMPREF9457_RS12600
   Rhea 12175; KEGG R00765; MetaNetX MNXR99905

14. Glutamine-Fructose-6-Phosphate Transaminase, EC 2.6.1.16
   D-Fructose 6-phosphate + L-glutamine => D-Glucosamine 6-phosphate + L-glutamate  (cytosol)
   Genes: HMPREF9457_RS14015
   MetaNetX MNXR100107

15. UDP-N-Acetylglucosamine 4-Epimerase, EC 5.1.3.7
   UDP-N-acetyl-alpha-D-glucosamine(2-) <=> UDP-N-acetyl-D-galactosamine(2-)  (cytosol)
   Genes: HMPREF9457_RS12430 or galE
   MetaNetX MNXR55978

16. UDP-N-acetylglucosamine 1-carboxyvinyltransferase (EC 2.5.1.7)
   Phosphoenolpyruvate + UDP-N-acetyl-alpha-D-glucosamine(2-) <=> phosphate + UDP-N-acetyl-3-O-(1-carboxyvinyl)-D-glucosamine  (cytosol)
   Genes: NQ560_RS00700 or HMPREF9457_RS05420
   MetaNetX MNXR55980

Subsystem: Aminosugar metabolism